One subsystem of Magnetospirillum_magneticum_AMB (FreilichLab/Supplementary_methanogenesis), a genome-scale metabolic model of Paramagnetospirillum magneticum: 8 reactions and 7 genes.
The model file names no subsystems; reactions are grouped by the subsystem or pathway that their identifiers have in BiGG, VMH, KEGG or MetaCyc, so a group may be only a fragment of its pathway.

1. 2R 3S 3 methylmalate NAD plus oxidoreductase, EC 1.1.1.85
   NADH + 2-Oxobutyrate + CO2 ⇌ D-erythro-3-Methylmalate + NAD  (cytosol_0)
   Genes: fig_6666666_883286_peg_4291

2. L-Valine:pyruvate aminotransferase, EC 2.6.1.66
   Pyruvate + L-Valine ⇌ 3-Methyl-2-oxobutanoate + L-Alanine  (cytosol_0)
   Genes: fig_6666666_883286_peg_1460

3. acetyl CoA 3 methyl 2 oxobutanoate C acetyltransferase thioester hydrolysing carboxymethyl forming, EC 2.3.3.13, 4.1.3.12
   3-Methyl-2-oxobutanoate + H2O + Acetyl-CoA → H+ + CoA + 2-Isopropylmalate  (cytosol_0)
   Genes: fig_6666666_883286_peg_3679 or fig_6666666_883286_peg_3724

4. 2-Isopropylmalate hydro-lyase, EC 4.2.1.33
   2-Isopropylmalate ⇌ 2-Isopropylmaleate + H2O  (cytosol_0)
   Genes: fig_6666666_883286_peg_4290 or fig_6666666_883286_peg_4289

5. 3-Isopropylmalate hydro-lyase, EC 4.2.1.33
   3-Isopropylmalate ⇌ 2-Isopropylmaleate + H2O  (cytosol_0)
   Genes: fig_6666666_883286_peg_4290 or fig_6666666_883286_peg_4289

6. 3-Isopropylmalate:NAD+ oxidoreductase, EC 1.1.1.85
   3-Isopropylmalate + NAD ⇌ NADH + 2-isopropyl-3-oxosuccinate + H+  (cytosol_0)
   Genes: fig_6666666_883286_peg_4291

7. 2-Oxo-4-methyl-3-carboxypentanoate decarboxylation
   2-isopropyl-3-oxosuccinate + H+ → CO2 + 4MOP  (cytosol_0)
   Genes: fig_6666666_883286_peg_4291

8. 2 3 Dihydroxy 3 methylpentanoate hydro lyase, EC 4.2.1.9
   2,3-Dihydroxy-3-methylvalerate → 3MOP + H2O  (cytosol_0)
   Genes: fig_6666666_883286_peg_2688

Genes: fig_6666666_883286_peg_3679, fig_6666666_883286_peg_3724, fig_6666666_883286_peg_4291, fig_6666666_883286_peg_4290, fig_6666666_883286_peg_4289, fig_6666666_883286_peg_1460, fig_6666666_883286_peg_2688

Subsystem: Valine, leucine and isoleucine biosynthesis